Pyrimidine metabolism in Faecalibacterium prausnitzii 3 (metagenomic species pangenome msp_0388)
Subsystem of Gut microbiome atlas model msp_0388, a genome-scale metabolic model of Faecalibacterium prausnitzii 3 (metagenomic species pangenome msp_0388). It holds 51 reactions.
The model file names no subsystems; reactions are grouped by the subsystem or pathway that their identifiers have in BiGG, VMH, KEGG or MetaCyc, so a group may be only a fragment of its pathway.

1. rxn00107, EC 2.7.4.6
   ATP + 2'-Deoxy-5-hydroxymethylcytidine-5'-diphosphate <=> ADP + 2'-Deoxy-5-hydroxymethylcytidine-5'-triphosphate  (cytosol)

2. ATP:nucleoside-diphosphate phosphatransferase, EC 2.7.4.6
   ATP + UDP <=> ADP + UTP  (cytosol)

3. UTP:cytidine 5'-phosphotransferase, EC 2.7.1.48
   UTP + Cytidine => UDP + CMP  (cytosol)

4. UTP:ammonia ligase(ADP-forming), EC 6.3.4.2
   ATP + NH3 + UTP <=> ADP + Phosphate + CTP + 2 H+  (cytosol)

5. ATP:nucleoside-diphosphate phosphatransferase, EC 2.7.4.6
   ATP + CDP <=> ADP + CTP  (cytosol)

6. UTP:ammonia ligase(ADP-forming), EC 6.3.4.2
   H2O + ATP + L-Glutamine + UTP => ADP + Phosphate + L-Glutamate + CTP + 2 H+  (cytosol)

7. UTP:uridine 5'-phosphotransferase, EC 2.7.1.48
   UTP + Uridine => UDP + UMP  (cytosol)

8. ATP:nucleoside-phosphate phosphotransferase, EC 2.7.4.4, 2.7.4.14, 2.7.4.22, 2.7.4.-
   ATP + UMP <=> ADP + UDP  (cytosol)

9. Uridine 5'-monophosphate phosphohydrolase, EC 3.1.3.5, 3.1.3.5
   H2O + UMP => Phosphate + H+ + Uridine  (cytosol)

10. ATP:uridine 5'-phosphotransferase, EC 2.7.1.48
   ATP + Uridine => ADP + UMP  (cytosol)

11. Orotidine-5'-phosphate carboxy-lyase, EC 4.1.1.23
   H+ + Orotidylic acid <=> CO2 + UMP  (cytosol)

12. GTP:uridine 5'-phosphotransferase, EC 2.7.1.48
   GTP + Uridine => GDP + UMP  (cytosol)

13. ITP:uridine 5'-phosphotransferase, EC 2.7.1.48
   ITP + Uridine => IDP + UMP  (cytosol)

14. Uridine:orthophosphate ribosyltransferase, EC 2.4.2.2, 2.4.2.3
   Phosphate + H+ + Uridine <=> Uracil + Ribose 1-phosphate  (cytosol)

15. UMP:pyrophosphate phosphoribosyltransferase, EC 2.4.2.9
   Uracil + PRPP => PPi + UMP  (cytosol)

16. 5,6-Dihydrouracil:NAD+ oxidoreductase, EC 1.3.1.1
   NADH + H+ + Uracil => NAD + Hydrouracil  (cytosol)

17. deoxyuridine:orthophosphate 2-deoxy-D-ribosyltransferase, EC 2.4.2.1, 2.4.2.4, 2.4.2.23, 2.4.2.2
   Phosphate + H+ + Deoxyuridine <=> Uracil + deoxyribose-1-phosphate  (cytosol)

18. Thymidine:orthophosphate deoxyribosyltransferase, EC 2.4.2.4
   Phosphate + H+ + Thymidine <=> Thymine + deoxyribose-1-phosphate  (cytosol)

19. 5,6-Dihydrothymine:NAD+ oxidoreductase, EC 1.3.1.1
   NADH + H+ + Thymine => NAD + Dihydrothymine  (cytosol)

20. Cytidine:orthophosphate alpha-D-ribosyltransferase, EC 2.4.2.2
   Phosphate + H+ + Cytidine <=> Cytosine + Ribose 1-phosphate  (cytosol)

21. Cytidine-5'-monophosphate phosphoribo(deoxyribo)hydrolase, EC 3.2.2.10
   H2O + CMP <=> ribose-5-phosphate + Cytosine  (cytosol)

22. dGTP:uridine 5'-phosphotransferase, EC 2.7.1.48
   dGTP + Uridine => UMP + dGDP  (cytosol)

23. dUTP:uridine 5'-phosphotransferase, EC 2.7.1.48
   Uridine + dUTP => UMP + dUDP  (cytosol)

24. ATP:dTMP phosphotransferase, EC 2.7.4.4, 2.7.4.9
   ATP + dUMP <=> ADP + dUDP  (cytosol)

25. ATP:nucleoside-diphosphate phosphatransferase, EC 2.7.4.6
   ATP + dUDP <=> ADP + dUTP  (cytosol)

26. dUTP nucleotidohydrolase, EC 3.6.1.19, 3.6.1.23
   H2O + dUTP => PPi + dUMP  (cytosol)

27. 5'-nucleotidase (dUMP), EC 3.1.3.5, 3.1.3.5
   H2O + dUMP => Phosphate + H+ + Deoxyuridine  (cytosol)

28. ATP:deoxyuridine 5'-phosphotransferase, EC 2.7.1.21
   ATP + Deoxyuridine => ADP + dUMP  (cytosol)

29. dUTP:cytidine 5'-phosphotransferase, EC 2.7.1.48
   dUTP + Cytidine => CMP + dUDP  (cytosol)

30. Ribonucleotide reductase: UTP, EC 1.17.4.2
   UTP + trdrd => H2O + dUTP + trdox  (cytosol)

31. Cytidine-5'-monophosphate phosphohydrolase, EC 3.1.3.5, 3.1.3.5
   H2O + CMP => Phosphate + H+ + Cytidine  (cytosol)

32. ATP:cytidine 5'-phosphotransferase, EC 2.7.1.48
   ATP + Cytidine => ADP + CMP  (cytosol)

33. GTP:cytidine 5'-phosphotransferase, EC 2.7.1.48
   GTP + Cytidine => GDP + CMP  (cytosol)

34. ITP:cytidine 5'-phosphotransferase, EC 2.7.1.48
   ITP + Cytidine => CMP + IDP  (cytosol)

35. Cytidine aminohydrolase, EC 3.5.4.5
   H2O + H+ + Cytidine => NH3 + Uridine  (cytosol)

36. dGTP:cytidine 5'-phosphotransferase, EC 2.7.1.48
   dGTP + Cytidine => CMP + dGDP  (cytosol)

37. ATP:CMP phosphotransferase, EC 2.7.4.14
   ATP + CMP <=> ADP + CDP  (cytosol)

38. Carbon-dioxide:L-glutamine amido-ligase (ADP-forming,, EC 6.3.5.5
   H2O + 2 ATP + L-Glutamine + H2CO3 => 2 ADP + Phosphate + L-Glutamate + H+ + Carbamoylphosphate  (cytosol)

39. Carbamoyl-phosphate:L-aspartate carbamoyltransferase, EC 2.1.3.2
   L-Aspartate + Carbamoylphosphate => Phosphate + 2 H+ + N-Carbamoyl-L-aspartate  (cytosol)

40. (S)-Dihydroorotate amidohydrolase, EC 3.5.2.3
   H2O + S-Dihydroorotate <=> H+ + N-Carbamoyl-L-aspartate  (cytosol)

41. (S)-Dihydroorotate:(acceptor) oxidoreductase, EC 1.3.1.14, 1.3.99.11, 1.3.3.2
   NADH + H+ + Orotate => NAD + S-Dihydroorotate  (cytosol)

42. Orotidine-5'-phosphate:pyrophosphate phosphoribosyltransferase, EC 2.4.2.10
   PRPP + Orotate => PPi + Orotidylic acid  (cytosol)

43. ATP:dTMP phosphotransferase, EC 2.7.4.12, 2.7.4.9
   ATP + dTMP <=> ADP + dTDP  (cytosol)

44. Deoxycytidine aminohydrolase, EC 3.5.4.14, 3.5.4.5
   H2O + H+ + Deoxycytidine => NH3 + Deoxyuridine  (cytosol)

45. ATP:pseudouridine 5'-phosphotransferase, EC 2.7.1.83
   ATP + Pseudouridine => ADP + Pseudouridine 5'-phosphate  (cytosol)

46. 2',3'-Cyclic UMP 3'-nucleotidohydrolase, EC 3.1.4.16
   H2O + 2',3'-Cyclic UMP => 3'-UMP  (cytosol)

47. Uridine 3'-monophosphate phosphohydrolase, EC 3.1.3.6
   H2O + 3'-UMP => Phosphate + H+ + Uridine  (cytosol)

48. 2',3'-Cyclic CMP 3'-nucleotidohydrolase, EC 3.1.4.16
   H2O + 2',3'-Cyclic CMP => 3'-CMP  (cytosol)

49. Cytidine 3'-phosphate phosphohydrolase, EC 3.1.3.6
   H2O + 3'-CMP => Phosphate + H+ + Cytidine  (cytosol)

50. TRDR, EC 1.6.4.5, 1.8.1.9
   NADP + trdrd => NADPH + H+ + trdox  (cytosol)

51. 2'-Deoxyuridine 5'-diphosphate:oxidized-thioredoxin, EC 1.17.4.1
   UDP + trdrd => H2O + dUDP + trdox  (cytosol)